Lactobacillus salivarius str. Ren (Tjmoutinho/Lactobacillus): Primary bile acid biosynthesis
Organism: Ligilactobacillus salivarius str. Ren
8 reactions and 4 genes.
The model file names no subsystems; reactions are grouped by the subsystem or pathway that their identifiers have in BiGG, VMH, KEGG or MetaCyc, so a group may be only a fragment of its pathway.

1. chenodeoxycholoyltaurine amidohydrolase (rxn02796_c), EC 3.5.1.24, 3.5.1.74
   H2O + Taurochenodeoxycholate <-> Taurine + Chenodiol  (cytosol)
   Genes: 1194971_._3_._peg_._1248 or 1194971_._3_._peg_._850

2. Taurocholate amidohydrolase (rxn02015_c), EC 3.5.1.24
   H2O + Taurocholate <-> Taurine + Cholate  (cytosol)
   Genes: 1194971_._3_._peg_._1248 or 1194971_._3_._peg_._850

3. Glycocholate amidohydrolase (rxn04068_c), EC 3.5.1.24
   H2O + Glycocholate <-> Glycine + Cholate  (cytosol)
   Genes: 1194971_._3_._peg_._1248 or 1194971_._3_._peg_._850

4. Glycochenodeoxycholate amidohydrolase (rxn02795_c), EC 3.5.1.24
   H2O + Glycochenodeoxycholate <-> Glycine + Chenodiol  (cytosol)
   Genes: 1194971_._3_._peg_._1248 or 1194971_._3_._peg_._850

5. 3alpha,7alpha,12alpha-trihydroxy-5beta-cholanoyl-CoA:propanoyl-CoA C-acyltransferase (rxn02639_c), EC 2.3.1.176
   Propionyl-CoA + Choloyl-CoA <-> CoA + 3alpha,7alpha,12alpha-Trihydroxy-5beta-24-oxocholestanoyl-CoA  (cytosol)
   Genes: 1194971_._3_._peg_._1245

6. 3alpha,7alpha,12alpha,24-tetrahydroxy-5beta-cholestanoyl-CoA:NAD+ oxidoreductase (rxn03289_c), EC 1.1.1.35
   NAD + 3alpha,7alpha,12alpha,24-Tetrahydroxy-5beta-cholestanoyl-CoA <-> NADH + H+ + 3alpha,7alpha,12alpha-Trihydroxy-5beta-24-oxocholestanoyl-CoA  (cytosol)
   Genes: 1194971_._3_._peg_._144

7. 3alpha,7alpha,24-trihydroxy-5beta-cholestanoyl-CoA:NAD+ oxidoreductase (rxn03287_c), EC 1.1.1.35
   NAD + 3alpha,7alpha,24-Trihydroxy-5beta-cholestanoyl-CoA <-> NADH + H+ + 3alpha,7alpha-Dihydroxy-5beta-24-oxocholestanoyl-CoA  (cytosol)
   Genes: 1194971_._3_._peg_._144

8. Propanoyl-CoA:acetyl-CoA C-acyltransferase (rxn14138_c), EC 2.3.1.176
   Propionyl-CoA + Chenodeoxycholoyl-CoA <-> CoA + 3alpha,7alpha-Dihydroxy-5beta-24-oxocholestanoyl-CoA  (cytosol)
   Genes: 1194971_._3_._peg_._1245